A KEGG organism pathway
Organism: Novosphingobium aromaticivorans (Prokaryotes > Bacteria > Alphaproteobacteria > Novosphingobium) (part 6 of 8)
Projected from a reference pathway through KEGG orthologs, so not all of it need apply to this organism.

Further reactions
- Salicylate <=> 2,5-Dihydroxybenzoate. Salicylate + NADH + Oxygen + H+ <=> 2,5-Dihydroxybenzoate + NAD+ + H2O (R07709, EC 1.14.13.172). Catalysed by salicylate 5-hydroxylase small subunit: Saro_3834.
- Salicylate <=> 2,5-Dihydroxybenzoate. Salicylate + NADPH + Oxygen + H+ <=> 2,5-Dihydroxybenzoate + NADP+ + H2O (R07710, EC 1.14.13.172). Catalysed by salicylate 5-hydroxylase small subunit: Saro_3834.
- 2-Oxoadipate <=> Glutaryl-CoA. 2-Oxoadipate + CoA + NAD+ <=> Glutaryl-CoA + CO2 + NADH + H+ (R01933, EC 1.2.1.-). Catalysed by dihydrolipoyl dehydrogenase: Saro_1178, Saro_1945; 2-oxoglutarate dehydrogenase E2 component (dihydrolipoamide succinyltransferase): Saro_1179, Saro_3743.
- 3-Dehydroshikimate <=> 3,4-Dihydroxybenzoate. 3-Dehydroshikimate <=> 3,4-Dihydroxybenzoate + H2O (R01627, EC 4.2.1.118). Catalysed by 3-dehydroshikimate dehydratase: Saro_1586.
- Malonyl-[acyl-carrier protein] + Hexadecanoyl-[acp] <=> 3-Oxostearoyl-[acp]. Hexadecanoyl-[acp] + Malonyl-[acyl-carrier protein] <=> 3-Oxostearoyl-[acp] + Acyl-carrier protein + CO2 (R07762, EC 2.3.1.179). Catalysed by 3-oxoacyl-[acyl-carrier-protein] synthase II: Saro_1340.
- 3-Oxostearoyl-[acp] <=> (3R)-3-Hydroxyoctadecanoyl-[acyl-carrier protein]. 3-Oxostearoyl-[acp] + NADPH + H+ <=> (3R)-3-Hydroxyoctadecanoyl-[acyl-carrier protein] + NADP+ (R07763, EC 1.1.1.100). Catalysed by 3-oxoacyl-[acyl-carrier protein] reductase: Saro_1428, Saro_1564, Saro_2510, Saro_3608, Saro_3638, Saro_3763, Saro_3776, Saro_3807.
- (3R)-3-Hydroxyoctadecanoyl-[acyl-carrier protein] <=> (2E)-Octadecenoyl-[acp]. (3R)-3-Hydroxyoctadecanoyl-[acyl-carrier protein] <=> (2E)-Octadecenoyl-[acp] + H2O (R07764, EC 2.3.1.-, 4.2.1.-). Catalysed by 3-hydroxyacyl-[acyl-carrier-protein] dehydratase: Saro_1379.
- (2E)-Octadecenoyl-[acp] <=> Octadecanoyl-[acyl-carrier protein]. (2E)-Octadecenoyl-[acp] + NADH + H+ <=> Octadecanoyl-[acyl-carrier protein] + NAD+ (R07765, EC 1.3.1.9). Catalysed by enoyl-[acyl-carrier protein] reductase I: Saro_0051; enoyl-[acyl-carrier protein] reductase II: Saro_3306.
- Retinol <=> Retinal. Retinol + NAD+ <=> Retinal + NADH + H+ (R02124, EC 1.1.1.1). Catalysed by S-(hydroxymethyl)glutathione dehydrogenase / alcohol dehydrogenase: Saro_0874, Saro_0995, Saro_3679; alcohol dehydrogenase, propanol-preferring: Saro_3463.
- Links beta-Carotene and Zeaxanthin. beta-Carotene + 4 Reduced ferredoxin + 2 H+ + 2 Oxygen <=> Zeaxanthin + 4 Oxidized ferredoxin + 2 H2O (R09747, EC 1.14.15.24). Catalysed by beta-carotene 3-hydroxylase: Saro_1168.
- CoA <=> Acyl-carrier protein. CoA + Apo-[acyl-carrier protein] <=> Adenosine 3',5'-bisphosphate + Acyl-carrier protein (R01625, EC 2.7.8.7). Catalysed by holo-[acyl-carrier protein] synthase: Saro_0910.
- Pantetheine 4'-phosphate <=> Dephospho-CoA. Dephospho-CoA + H2O <=> Pantetheine 4'-phosphate + AMP (R03036, EC 3.6.1.9). Catalysed by nucleoside triphosphate diphosphatase: Saro_1933.
- Acetoacetyl-CoA <=> Acetoacetate. Succinyl-CoA + Acetoacetate <=> Succinate + Acetoacetyl-CoA (R00410, EC 2.8.3.5). Catalysed by 3-oxoacid CoA-transferase subunit A: Saro_0568, Saro_3823; 3-oxoacid CoA-transferase subunit B: Saro_0566, Saro_3824.
- Acetoacetyl-CoA <=> (S)-3-Hydroxybutanoyl-CoA. (S)-3-Hydroxybutanoyl-CoA + NADP+ <=> Acetoacetyl-CoA + NADPH + H+ (R01976, EC 1.1.1.157). Catalysed by 3-hydroxybutyryl-CoA dehydrogenase: Saro_0554.
- (R)-3-Hydroxybutanoyl-CoA <=> Poly-beta-hydroxybutyrate. n (R)-3-Hydroxybutanoyl-CoA <=> Poly-beta-hydroxybutyrate + n CoA (R04254, EC 2.3.1.304). Catalysed by poly[(R)-3-hydroxyalkanoate] polymerase subunit PhaC: Saro_0500, Saro_3551.
- Poly-beta-hydroxybutyrate <=> (R)-3-((R)-3-Hydroxybutanoyloxy)butanoate. Poly-beta-hydroxybutyrate + H2O <=> Poly[(R)-3-hydroxybutanoate]x + (R)-3-((R)-3-Hydroxybutanoyloxy)butanoate (R05118, EC 3.1.1.75). Catalysed by poly(3-hydroxybutyrate) depolymerase: Saro_3182.
- Episterol <=> 5,7,24(28)-Ergostatrienol. Episterol + 2 Ferrocytochrome b5 + Oxygen + 2 H+ <=> 5,7,24(28)-Ergostatrienol + 2 Ferricytochrome b5 + 2 H2O (R07505). Catalysed by Delta7-sterol 5-desaturase: Saro_0236.
- 3-Oxopropanoate <=> beta-Alanine. beta-Alanine + 2-Oxoglutarate <=> 3-Oxopropanoate + L-Glutamate (R00908, EC 2.6.1.19). Catalysed by 4-aminobutyrate aminotransferase / (S)-3-amino-2-methylpropionate transaminase / 5-aminovalerate transaminase: Saro_2602.
- Propanoyl-CoA <=> Enzyme N6-(S-propyldihydrolipoyl)lysine. Propanoyl-CoA + Enzyme N6-(dihydrolipoyl)lysine <=> CoA + Enzyme N6-(S-propyldihydrolipoyl)lysine (R10998, EC 2.3.1.168). Catalysed by 2-oxoisovalerate dehydrogenase E2 component (dihydrolipoyl transacylase): Saro_1974.
- 2-Chloro-3-oxoadipate <=> 2,5-Dichloro-4-oxohex-2-enedioate. 2,5-Dichloro-4-oxohex-2-enedioate + 2 NADH + 2 H+ <=> 2-Chloro-3-oxoadipate + Hydrochloric acid + 2 NAD+ (R06848, EC 1.3.1.32). Catalysed by maleylacetate reductase: Saro_2455.
- 2,5-Dichloro-4-oxohex-2-enedioate <=> 2,5-Dichloro-carboxymethylenebut-2-en-4-olide. 2,5-Dichloro-carboxymethylenebut-2-en-4-olide + H2O <=> 2,5-Dichloro-4-oxohex-2-enedioate (R06835, EC 3.1.1.45). Catalysed by carboxymethylenebutenolidase: Saro_0139, Saro_2806.
- L-Glutamate <=> L-Glutamine. L-Glutamine + H2O <=> L-Glutamate + Ammonia (R00256, EC 3.5.1.2, 6.3.5.5). Catalysed by carbamoyl-phosphate synthase large subunit: Saro_2230; carbamoyl-phosphate synthase small subunit: Saro_2231; phosphoribosylformylglycinamidine synthase subunit PurQ / glutaminase: Saro_1032.
- L-Glutamate <=> D-Glutamate (R00260, EC 5.1.1.3). Catalysed by glutamate racemase: Saro_1799.
- 2-Oxoglutarate <=> L-Glutamate. 2 L-Glutamate + NADP+ <=> L-Glutamine + 2-Oxoglutarate + NADPH + H+ (R00114, EC 1.4.1.13). Catalysed by glutamate synthase (NADPH) large chain: Saro_3176; glutamate synthase (NADPH) small chain: Saro_3175.
- L-Glutamate <=> (S)-1-Pyrroline-5-carboxylate. (S)-1-Pyrroline-5-carboxylate + NAD+ + 2 H2O <=> L-Glutamate + NADH + H+ (R00707, EC 1.2.1.88). Catalysed by RHH-type transcriptional regulator, proline utilization regulon repressor / proline dehydrogenase / delta 1-pyrroline-5-carboxylate dehydrogenase: Saro_0704.
- 2-Oxoglutarate <=> L-Glutamate. L-Glutamate + NAD+ + H2O <=> 2-Oxoglutarate + Ammonia + NADH + H+ (R00243, EC 1.4.1.2). Catalysed by glutamate dehydrogenase: Saro_0211.
- Glyoxylate <=> Glycolate. Glycolate + NADP+ <=> Glyoxylate + NADPH + H+ (R00465, EC 1.1.1.79). Catalysed by glyoxylate/hydroxypyruvate reductase: Saro_2948.
- (4R)-4-Hydroxy-2-oxoglutarate <=> L-erythro-4-Hydroxyglutamate. L-erythro-4-Hydroxyglutamate + 2-Oxoglutarate <=> (4R)-4-Hydroxy-2-oxoglutarate + L-Glutamate (R05052, EC 2.6.1.1). Catalysed by aspartate aminotransferase: Saro_0446.
- L-erythro-4-Hydroxyglutamate <=> L-1-Pyrroline-3-hydroxy-5-carboxylate. L-1-Pyrroline-3-hydroxy-5-carboxylate + NAD+ + 2 H2O <=> L-erythro-4-Hydroxyglutamate + NADH + H+ (R04444, EC 1.2.1.88). Catalysed by RHH-type transcriptional regulator, proline utilization regulon repressor / proline dehydrogenase / delta 1-pyrroline-5-carboxylate dehydrogenase: Saro_0704.
- L-erythro-4-Hydroxyglutamate <=> L-1-Pyrroline-3-hydroxy-5-carboxylate. L-1-Pyrroline-3-hydroxy-5-carboxylate + NADP+ + 2 H2O <=> L-erythro-4-Hydroxyglutamate + NADPH + H+ (R04445, EC 1.2.1.88). Catalysed by RHH-type transcriptional regulator, proline utilization regulon repressor / proline dehydrogenase / delta 1-pyrroline-5-carboxylate dehydrogenase: Saro_0704.
- L-erythro-4-Hydroxyglutamate <=> L-4-Hydroxyglutamate semialdehyde. L-erythro-4-Hydroxyglutamate + NADH + H+ <=> L-4-Hydroxyglutamate semialdehyde + NAD+ + H2O (R05051, EC 1.2.1.88). Catalysed by RHH-type transcriptional regulator, proline utilization regulon repressor / proline dehydrogenase / delta 1-pyrroline-5-carboxylate dehydrogenase: Saro_0704.
- Hydroxypyruvate <=> 2-Hydroxy-3-oxopropanoate (R01394, EC 5.3.1.22). Catalysed by hydroxypyruvate isomerase: Saro_3564, Saro_3575.
- Glycine <=> L-2-Amino-3-oxobutanoic acid. Acetyl-CoA + Glycine <=> CoA + L-2-Amino-3-oxobutanoic acid (R00371, EC 2.3.1.29). Catalysed by glycine C-acetyltransferase: Saro_3111.
- Glycine <=> L-Threonine. L-Threonine <=> Glycine + Acetaldehyde (R00751, EC 4.1.2.48). Catalysed by threonine aldolase: Saro_3267.
- L-Aspartate <=> D-Aspartate (R00491, EC 5.1.1.13). Catalysed by aspartate racemase: Saro_1847.
- Pyruvate <=> (S)-Lactate. (S)-Lactate + 2 Ferricytochrome c <=> Pyruvate + 2 Ferrocytochrome c + 2 H+ (R00196, EC 1.1.2.3). Catalysed by L-lactate dehydrogenase (cytochrome): Saro_1050.
- Acetate <=> Acetyl-CoA. ATP + Acetate + CoA <=> ADP + Acetyl-CoA + Orthophosphate (R00229, EC 6.2.1.13). Catalysed by acetate---CoA ligase (ADP-forming): Saro_0674.
- Acetate <=> Acetyl adenylate. ATP + Acetate <=> Diphosphate + Acetyl adenylate (R00316, EC 6.2.1.1). Catalysed by acetyl-CoA synthetase: Saro_2625.
- Acetyl adenylate <=> Acetyl-CoA. Acetyl adenylate + CoA <=> AMP + Acetyl-CoA (R00236, EC 6.2.1.1). Catalysed by acetyl-CoA synthetase: Saro_2625.
- Acetaldehyde <=> Acetate. Acetaldehyde + NAD+ + H2O <=> Acetate + NADH + H+ (R00710, EC 1.2.1.3). Catalysed by aldehyde dehydrogenase (NAD+): Saro_1104, Saro_1197, Saro_2599, Saro_2801, Saro_2938, Saro_3700.
- Acetaldehyde <=> Acetate. Acetaldehyde + NADP+ + H2O <=> Acetate + NADPH + H+ (R00711, EC 1.2.1.-). Catalysed by aldehyde dehydrogenase: Saro_3848.
- alpha-D-Ribose 1,2-cyclic phosphate 5-phosphate <=> D-Ribose 1,5-bisphosphate. alpha-D-Ribose 1,2-cyclic phosphate 5-phosphate + H2O <=> D-Ribose 1,5-bisphosphate (R10205, EC 3.1.4.55). Catalysed by phosphoribosyl 1,2-cyclic phosphate phosphodiesterase: Saro_1937.
- Pyruvate <=> (R)-Lactate. (R)-Lactate + 2 Ferricytochrome c <=> Pyruvate + 2 Ferrocytochrome c + 2 H+ (R00197, EC 1.1.2.4). Catalysed by D-lactate dehydrogenase (cytochrome): Saro_0816.
- Pyruvate <=> L-Cysteine. L-Cysteine + H2O <=> Hydrogen sulfide + Pyruvate + Ammonia (R00782, EC 4.4.1.13). Catalysed by cysteine-S-conjugate beta-lyase: Saro_2554.
- L-Cystine <=> Thiocysteine. L-Cystine + H2O <=> Pyruvate + Ammonia + Thiocysteine (R02408, EC 4.4.1.13). Catalysed by cysteine-S-conjugate beta-lyase: Saro_2554.
- L-Cysteate <=> 3-Sulfopyruvate. L-Cysteate + 2-Oxoglutarate <=> 3-Sulfopyruvate + L-Glutamate (R02433, EC 2.6.1.1). Catalysed by aspartate aminotransferase: Saro_0446.
- D-Alanine <=> D-Alanyl-D-alanine. ATP + 2 D-Alanine <=> ADP + Orthophosphate + D-Alanyl-D-alanine (R01150, EC 6.3.2.4). Catalysed by D-alanine-D-alanine ligase: Saro_1136.
- Pyruvate <=> Mercaptopyruvate. Mercaptopyruvate + Thioredoxin <=> Hydrogen sulfide + Pyruvate + Thioredoxin disulfide (R03105, EC 2.8.1.2). Catalysed by thiosulfate/3-mercaptopyruvate sulfurtransferase: Saro_2553.
- 3-Sulfinylpyruvate <=> 3-Sulfino-L-alanine. 3-Sulfino-L-alanine + 2-Oxoglutarate <=> 3-Sulfinylpyruvate + L-Glutamate (R02619, EC 2.6.1.1). Catalysed by aspartate aminotransferase: Saro_0446.
- L-Cysteine + [Enzyme]-cysteine <=> [Enzyme]-S-sulfanylcysteine. [Enzyme]-cysteine + L-Cysteine <=> [Enzyme]-S-sulfanylcysteine + L-Alanine (R07460, EC 2.8.1.7). Catalysed by cysteine desulfurase: Saro_2797, Saro_2798.
- Mercaptopyruvate <=> L-Cysteine. L-Cysteine + 2-Oxoglutarate <=> Mercaptopyruvate + Glutamate (R00896, EC 2.6.1.1). Catalysed by aspartate aminotransferase: Saro_0446.
- Phosphoenolpyruvate <=> Pyruvate. Nucleoside triphosphate + Pyruvate <=> NDP + Phosphoenolpyruvate (R02320, EC 2.7.1.40). Catalysed by pyruvate kinase: Saro_0432.
- Oxaloacetate <=> L-Aspartate. L-Aspartate + H2O + Oxygen <=> Oxaloacetate + Ammonia + Hydrogen peroxide (R00357, EC 1.4.3.16). Catalysed by L-aspartate oxidase: Saro_0410.
- Oxaloacetate <=> Pyruvate. Oxaloacetate + 2 Sodium cation <=> Pyruvate + CO2 + 2 Sodium cation (R12212, EC 7.2.4.2). Catalysed by oxaloacetate decarboxylase (Na+ extruding) subunit alpha: Saro_1859.
- Glyoxylate <=> Glycolate. Glycolate + NAD+ <=> Glyoxylate + NADH + H+ (R00717, EC 1.1.1.26). Catalysed by glyoxylate reductase: Saro_2308.
- 2-Oxoglutarate <=> Succinyl-CoA. 2-Oxoglutarate + CoA + NAD+ <=> Succinyl-CoA + CO2 + NADH + H+ (R08549, EC 1.2.1.105). Catalysed by 2-oxoglutarate dehydrogenase E1 component: Saro_1180; dihydrolipoyl dehydrogenase: Saro_1178, Saro_1945; 2-oxoglutarate dehydrogenase E2 component (dihydrolipoamide succinyltransferase): Saro_1179, Saro_3743.
- D-Glutamate <=> D-Glutamine. D-Glutamine + H2O <=> D-Glutamate + Ammonia (R01579, EC 3.5.1.2). Catalysed by phosphoribosylformylglycinamidine synthase subunit PurQ / glutaminase: Saro_1032.
- Lanosterol <=> 4,4-Dimethyl-5alpha-cholesta-8,14,24-trien-3beta-ol. Lanosterol + 6 Reduced ferredoxin + 6 H+ + 3 Oxygen <=> 4,4-Dimethyl-5alpha-cholesta-8,14,24-trien-3beta-ol + Formate + 6 Oxidized ferredoxin + 4 H2O (R12323, EC 1.14.15.36). Catalysed by sterol 14alpha-demethylase: Saro_3659.
- Succinate semialdehyde <=> 2,4-Dihydroxyhept-2-enedioate. Succinate semialdehyde + Pyruvate <=> 2,4-Dihydroxyhept-2-enedioate (R01647, EC 4.1.2.52). Catalysed by 4-hydroxy-2-oxoheptanedioate aldolase: Saro_3886.
- 2-Hydroxy-2,4-pentadienoate <=> 2-Hydroxy-6-oxoocta-2,4,7-trienoate. 2-Hydroxy-6-oxoocta-2,4,7-trienoate + H2O <=> 2-Hydroxy-2,4-pentadienoate + Acrylic acid (R05362, EC 3.7.1.9). Catalysed by 2-hydroxymuconate-semialdehyde hydrolase: Saro_3858, Saro_3884.
- 2-Hydroxy-6-oxoocta-2,4,7-trienoate <=> 3-Vinylcatechol. 3-Vinylcatechol + Oxygen <=> 2-Hydroxy-6-oxoocta-2,4,7-trienoate (R05404, EC 1.13.11.2). Catalysed by catechol 2,3-dioxygenase: Saro_3857.
- 2-Hydroxy-6-oxo-octa-2,4-dienoate <=> 3-Ethylcatechol. 3-Ethylcatechol + Oxygen <=> 2-Hydroxy-6-oxo-octa-2,4-dienoate + H+ (R05416, EC 1.13.11.-). Catalysed by 2,3-dihydroxyethylbenzene 1,2-dioxygenase: Saro_3865.
- cis-1,2-Dihydro-3-ethylcatechol <=> Ethylbenzene. Ethylbenzene + Oxygen + NADH + H+ <=> cis-1,2-Dihydro-3-ethylcatechol + NAD+ (R05440, EC 1.14.12.-). Catalysed by ethylbenzene dioxygenase subunit alpha: Saro_3842; ethylbenzene dioxygenase subunit beta: Saro_3841, Saro_3843; ethylbenzene dioxygenase ferredoxin component: Saro_3866.
- 2-Methylpropanoyl-CoA <=> 2-Methylprop-2-enoyl-CoA. 2-Methylpropanoyl-CoA + Acceptor <=> 2-Methylprop-2-enoyl-CoA + Reduced acceptor (R02661, EC 1.3.8.7). Catalysed by acyl-CoA dehydrogenase: Saro_0282, Saro_0996, Saro_1221, Saro_1705, Saro_2511, Saro_3625.
- 2-Methylprop-2-enoyl-CoA <=> (S)-3-Hydroxyisobutyryl-CoA. 2-Methylprop-2-enoyl-CoA + H2O <=> (S)-3-Hydroxyisobutyryl-CoA (R04224, EC 4.2.1.17). Catalysed by enoyl-CoA hydratase: Saro_0860.
- (S)-3-Hydroxyisobutyrate <=> (S)-Methylmalonate semialdehyde. (S)-3-Hydroxyisobutyrate + NAD+ <=> (S)-Methylmalonate semialdehyde + NADH + H+ (R05066, EC 1.1.1.31). Catalysed by 3-hydroxyisobutyrate dehydrogenase: Saro_0861, Saro_1098.
- (S)-Methylmalonate semialdehyde <=> Propanoyl-CoA. (S)-Methylmalonate semialdehyde + CoA + NAD+ <=> Propanoyl-CoA + CO2 + NADH + H+ (R00935, EC 1.2.1.27). Catalysed by malonate-semialdehyde dehydrogenase (acetylating) / methylmalonate-semialdehyde dehydrogenase: Saro_0855.
- (S)-Methylmalonate semialdehyde <=> Methylmalonate. (S)-Methylmalonate semialdehyde + NAD+ + H2O <=> Methylmalonate + NADH + H+ (R03869, EC 1.2.1.3). Catalysed by aldehyde dehydrogenase (NAD+): Saro_1104, Saro_1197, Saro_2599, Saro_2801, Saro_2938, Saro_3700.
- (S)-Methylmalonate semialdehyde <=> L-3-Aminoisobutanoate. L-3-Aminoisobutanoate + 2-Oxoglutarate <=> (S)-Methylmalonate semialdehyde + L-Glutamate (R04188, EC 2.6.1.22). Catalysed by 4-aminobutyrate aminotransferase / (S)-3-amino-2-methylpropionate transaminase / 5-aminovalerate transaminase: Saro_2602.
- 2-Methylpropanoyl-CoA <=> [Dihydrolipoyllysine-residue (2-methylpropanoyl)transferase] S-(2-methylpropanoyl)dihydrolipoyllysine. 2-Methylpropanoyl-CoA + Enzyme N6-(dihydrolipoyl)lysine <=> CoA + [Dihydrolipoyllysine-residue (2-methylpropanoyl)transferase] S-(2-methylpropanoyl)dihydrolipoyllysine (R02662, EC 2.3.1.168). Catalysed by 2-oxoisovalerate dehydrogenase E2 component (dihydrolipoyl transacylase): Saro_1974.
- Phenylpyruvate <=> 2-Hydroxyphenylacetate. Phenylpyruvate + Oxygen <=> 2-Hydroxyphenylacetate + CO2 (R01372, EC 1.13.11.27). Catalysed by 4-hydroxyphenylpyruvate dioxygenase: Saro_0597.
- 2-Phenylacetamide <=> Phenylacetic acid. 2-Phenylacetamide + H2O <=> Phenylacetic acid + Ammonia (R02540, EC 3.5.1.4). Catalysed by amidase: Saro_3057, Saro_3602, Saro_3815.
- Phenylacetic acid <=> Phenylacetaldehyde. Phenylacetaldehyde + NAD+ + H2O <=> Phenylacetic acid + NADH + H+ (R02536, EC 1.2.1.39). Catalysed by phenylacetaldehyde dehydrogenase: Saro_2869, Saro_3811.
- L-Phenylalanine <=> 2-Phenylacetamide. L-Phenylalanine + Oxygen <=> 2-Phenylacetamide + CO2 (R00698, EC 1.11.1.21). Catalysed by catalase-peroxidase: Saro_2909.
- L-Phenylalanine <=> L-Tyrosine. Tetrahydrobiopterin + L-Phenylalanine + Oxygen <=> Dihydrobiopterin + L-Tyrosine + H2O (R01795, EC 1.14.16.1). Catalysed by phenylalanine-4-hydroxylase: Saro_3187.
- (S)-4-Hydroxymandelate <=> 4-Hydroxyphenylglyoxylate. (S)-4-Hydroxymandelate + Oxygen <=> 4-Hydroxyphenylglyoxylate + Hydrogen peroxide (R06633, EC 1.1.3.46). Catalysed by 4-hydroxymandelate oxidase: Saro_0774.
- 4-Hydroxyphenylacetaldehyde <=> 4-Hydroxyphenylacetate. 4-Hydroxyphenylacetaldehyde + NAD+ + H2O <=> 4-Hydroxyphenylacetate + NADH + H+ (R02695, EC 1.2.1.39). Catalysed by phenylacetaldehyde dehydrogenase: Saro_2869, Saro_3811.
- Mandelonitrile <=> Prunasin. Prunasin + H2O <=> Mandelonitrile + D-Glucose (R02558, EC 3.2.1.21). Catalysed by beta-glucosidase: Saro_1611, Saro_1719, Saro_1729, Saro_2419; beta-glucosidase: Saro_0542, Saro_0789.
- Prunasin <=> Amygdalin. Prunasin + D-Glucose <=> Amygdalin + H2O (R02985, EC 3.2.1.21). Catalysed by beta-glucosidase: Saro_1611, Saro_1719, Saro_1729, Saro_2419; beta-glucosidase: Saro_0542, Saro_0789.
- Quercetin <=> Isoquercitrin. Isoquercitrin + H2O <=> Quercetin + beta-D-Glucose (R13065, EC 3.2.1.21). Catalysed by beta-glucosidase: Saro_1611, Saro_1719, Saro_1729, Saro_2419; beta-glucosidase: Saro_0542, Saro_0789.
- Feruloyl-CoA <=> 4-Hydroxy-3-methoxyphenyl-beta-hydroxypropanoyl-CoA. Feruloyl-CoA + H2O <=> 4-Hydroxy-3-methoxyphenyl-beta-hydroxypropanoyl-CoA (R05772, EC 4.1.2.61). Catalysed by feruloyl-CoA hydratase/lyase: Saro_1669.
- 4-Hydroxy-3-methoxyphenyl-beta-hydroxypropanoyl-CoA <=> 4-Hydroxy-3-methoxy-benzaldehyde. 4-Hydroxy-3-methoxyphenyl-beta-hydroxypropanoyl-CoA <=> 4-Hydroxy-3-methoxy-benzaldehyde + Acetyl-CoA (R05773, EC 4.1.2.61). Catalysed by feruloyl-CoA hydratase/lyase: Saro_1669.
- 4-Hydroxy-3-methoxy-benzaldehyde <=> Vanillate. 4-Hydroxy-3-methoxy-benzaldehyde + NAD+ + H2O <=> Vanillate + NADH + H+ (R05699, EC 1.2.1.67). Catalysed by vanillin dehydrogenase: Saro_3876.
- 4-Coumaryl alcohol <=> p-Hydroxyphenyl lignin (R04007, EC 1.11.1.21). Catalysed by catalase-peroxidase: Saro_2909.
- Coniferyl alcohol <=> Guaiacyl lignin (R02596, EC 1.11.1.21). Catalysed by catalase-peroxidase: Saro_2909.
- Sinapyl alcohol <=> Syringyl lignin (R03919, EC 1.11.1.21). Catalysed by catalase-peroxidase: Saro_2909.
- Itaconate <=> Itaconyl-CoA. ATP + Itaconate + CoA <=> ADP + Orthophosphate + Itaconyl-CoA (R02404, EC 6.2.1.5). Catalysed by succinyl-CoA synthetase alpha subunit: Saro_1181; succinyl-CoA synthetase beta subunit: Saro_3170.
- Itaconate <=> Itaconyl-CoA. Succinyl-CoA + Itaconate <=> Succinate + Itaconyl-CoA (R02407, EC 2.8.3.-). Catalysed by itaconate CoA-transferase: Saro_1579.
- GTP <=> GMP. GTP + H2O <=> GMP + Diphosphate (R00426, EC 3.6.1.9). Catalysed by nucleoside triphosphate diphosphatase: Saro_1933.
- GTP <=> Guanosine 3'-diphosphate 5'-triphosphate. ATP + GTP <=> AMP + Guanosine 3'-diphosphate 5'-triphosphate (R00429, EC 2.7.6.5). Catalysed by GTP diphosphokinase / guanosine-3',5'-bis(diphosphate) 3'-diphosphatase: Saro_2533.
- Guanosine 3'-diphosphate 5'-triphosphate <=> Guanosine 3',5'-bis(diphosphate). Guanosine 3'-diphosphate 5'-triphosphate + H2O <=> Guanosine 3',5'-bis(diphosphate) + Orthophosphate (R03409, EC 3.6.1.11, 3.6.1.40). Catalysed by exopolyphosphatase / guanosine-5'-triphosphate,3'-diphosphate pyrophosphatase: Saro_0473.
- Guanosine 3',5'-bis(diphosphate) <=> GDP. Guanosine 3',5'-bis(diphosphate) + H2O <=> GDP + Diphosphate (R00336, EC 3.1.7.2). Catalysed by GTP diphosphokinase / guanosine-3',5'-bis(diphosphate) 3'-diphosphatase: Saro_2533.
- GDP <=> GTP. GTP + Pyruvate <=> GDP + Phosphoenolpyruvate (R00430, EC 2.7.1.40). Catalysed by pyruvate kinase: Saro_0432.
- GTP <=> 3',5'-Cyclic GMP. GTP <=> 3',5'-Cyclic GMP + Diphosphate (R00434, EC 4.6.1.1). Catalysed by adenylate cyclase: Saro_2386.
- Xanthosine 5'-phosphate <=> Xanthosine. Xanthosine 5'-phosphate + H2O <=> Xanthosine + Orthophosphate (R02719, EC 3.1.3.5). Catalysed by 5'-nucleotidase: Saro_0559.
- dGTP <=> dGMP. dGTP + H2O <=> dGMP + Diphosphate (R01855, EC 3.6.1.-). Catalysed by XTP/dITP diphosphohydrolase: Saro_2062.
- dGTP <=> Deoxyguanosine. dGTP + H2O <=> Deoxyguanosine + Triphosphate (R01856, EC 3.1.5.1). Catalysed by dGTPase: Saro_1848.
- Deoxyguanosine <=> dGMP. dGMP + H2O <=> Deoxyguanosine + Orthophosphate (R01968, EC 3.1.3.5). Catalysed by 5'-nucleotidase: Saro_0559.
- Dihydrofolate <=> Folate. Dihydrofolate + NAD+ <=> Folate + NADH + H+ (R02235, EC 1.5.1.3). Catalysed by dihydrofolate reductase: Saro_3262.
- Folate <=> Tetrahydrofolate. Tetrahydrofolate + 2 NAD+ <=> Folate + 2 NADH + 2 H+ (R00937, EC 1.5.1.3). Catalysed by dihydrofolate reductase: Saro_3262.
- Tetrahydrofolate <=> 10-Formyltetrahydrofolate. 10-Formyltetrahydrofolate + H2O <=> Formate + Tetrahydrofolate (R00944, EC 3.5.1.10). Catalysed by formyltetrahydrofolate deformylase: Saro_2862.
- Folinic acid <=> 5,10-Methenyltetrahydrofolate. ATP + Folinic acid + H+ <=> ADP + Orthophosphate + 5,10-Methenyltetrahydrofolate (R02301, EC 6.3.3.2). Catalysed by 5-formyltetrahydrofolate cyclo-ligase: Saro_1971.
- Tetrahydrofolate <=> 10-Formyltetrahydrofolate. L-Methionyl-tRNA + 10-Formyltetrahydrofolate <=> Tetrahydrofolate + N-Formylmethionyl-tRNA (R03940, EC 2.1.2.9). Catalysed by methionyl-tRNA formyltransferase: Saro_2894.
- Tetrahydrofolate <=> 5,10-Methenyltetrahydrofolate. 5'-Phosphoribosylglycinamide + 5,10-Methenyltetrahydrofolate + H2O <=> 5'-Phosphoribosyl-N-formylglycinamide + Tetrahydrofolate (R04326, EC 2.1.2.2). Catalysed by phosphoribosylglycinamide formyltransferase 1: Saro_0898.
- Folate <=> Tetrahydrofolate. Tetrahydrofolate + 2 NADP+ <=> Folate + 2 NADPH + 2 H+ (R00940, EC 1.5.1.3). Catalysed by dihydrofolate reductase: Saro_3262.
- Dihydrofolate <=> Folate. Dihydrofolate + NADP+ <=> Folate + NADPH + H+ (R02236, EC 1.5.1.3). Catalysed by dihydrofolate reductase: Saro_3262.
- L-Methionine <=> Methanethiol. O-Acetyl-L-homoserine + Methanethiol <=> L-Methionine + Acetate (R00651, EC 2.5.1.49). Catalysed by O-acetylhomoserine (thiol)-lyase: Saro_0813.
- Thiosulfate <=> Sulfite. Thiosulfate + Cyanide ion <=> Sulfite + Thiocyanate (R01931, EC 2.8.1.1). Catalysed by thiosulfate/3-mercaptopyruvate sulfurtransferase: Saro_2553.
- AMP <=> Adenine. AMP + H2O <=> Adenine + D-Ribose 5-phosphate (R00182, EC 3.2.2.4). Catalysed by AMP nucleosidase: Saro_1413.
- Adenosine <=> Adenine. Adenosine + Orthophosphate <=> Adenine + alpha-D-Ribose 1-phosphate (R01561, EC 2.4.2.1). Catalysed by purine-nucleoside/S-methyl-5'-thioadenosine phosphorylase / adenosine deaminase: Saro_3271.
- AMP <=> Adenine. AMP + Diphosphate <=> Adenine + 5-Phospho-alpha-D-ribose 1-diphosphate (R00190, EC 2.4.2.7). Catalysed by adenine phosphoribosyltransferase: Saro_0675.
- ATP <=> AMP. ATP + H2O <=> AMP + Diphosphate (R00087, EC 3.6.1.9). Catalysed by nucleoside triphosphate diphosphatase: Saro_1933.
- ATP <=> 3',5'-Cyclic AMP. ATP <=> 3',5'-Cyclic AMP + Diphosphate (R00089, EC 4.6.1.1). Catalysed by adenylate cyclase: Saro_2386.
- 3',5'-Cyclic AMP <=> AMP. 3',5'-Cyclic AMP + H2O <=> AMP (R00191, EC 3.1.4.53). Catalysed by 3',5'-cyclic-AMP phosphodiesterase: Saro_0298.
- dATP <=> dADP. dATP + Pyruvate <=> dADP + Phosphoenolpyruvate (R01138, EC 2.7.1.40). Catalysed by pyruvate kinase: Saro_0432.
- dADP <=> dAMP. ATP + dAMP <=> ADP + dADP (R01547, EC 2.7.4.3). Catalysed by adenylate kinase: Saro_1270.
- dAMP <=> Deoxyadenosine. dAMP + H2O <=> Deoxyadenosine + Orthophosphate (R02088, EC 3.1.3.5). Catalysed by 5'-nucleotidase: Saro_0559.
- L-Methionine <=> Methanethiol. L-Methionine + H2O <=> Methanethiol + Ammonia + 2-Oxobutanoate (R00654, EC 4.4.1.11). Catalysed by methionine-gamma-lyase: Saro_3503.
- L-Methionine <=> L-Methionine S-oxide. L-Methionine + Thioredoxin disulfide + H2O <=> L-Methionine S-oxide + Thioredoxin (R02025, EC 1.8.4.14). Catalysed by L-methionine (R)-S-oxide reductase: Saro_0130.
- Cob(I)yrinate a,c diamide <=> Adenosyl cobyrinate a,c diamide. Cob(I)yrinate a,c diamide + ATP <=> Adenosyl cobyrinate a,c diamide + Triphosphate (R05220, EC 2.5.1.17). Catalysed by cob(I)alamin adenosyltransferase: Saro_0553; cob(I)alamin adenosyltransferase: Saro_0331.
- 1-(5'-Phosphoribosyl)-5-amino-4-imidazolecarboxamide <=> 5-Amino-4-imidazolecarboxyamide. 1-(5'-Phosphoribosyl)-5-amino-4-imidazolecarboxamide + Diphosphate <=> 5-Amino-4-imidazolecarboxyamide + 5-Phospho-alpha-D-ribose 1-diphosphate (R04378, EC 2.4.2.7). Catalysed by adenine phosphoribosyltransferase: Saro_0675.
- Dimethylallyl diphosphate <=> tRNA containing 6-isopentenyladenosine. Dimethylallyl diphosphate + tRNA adenine <=> Diphosphate + tRNA containing 6-isopentenyladenosine (R01122, EC 2.5.1.75). Catalysed by tRNA dimethylallyltransferase: Saro_2260.
- 3-Methyl-2-oxobutanoic acid <=> [Dihydrolipoyllysine-residue (2-methylpropanoyl)transferase] S-(2-methylpropanoyl)dihydrolipoyllysine. 3-Methyl-2-oxobutanoic acid + Enzyme N6-(lipoyl)lysine <=> [Dihydrolipoyllysine-residue (2-methylpropanoyl)transferase] S-(2-methylpropanoyl)dihydrolipoyllysine + CO2 (R01701, EC 1.2.4.4). Catalysed by 2-oxoisovalerate dehydrogenase E1 component subunit alpha: Saro_1976; 2-oxoisovalerate dehydrogenase E1 component subunit beta: Saro_1975; 2-oxoisovalerate dehydrogenase E1 component: Saro_1045.
- 2-Oxobutanoate <=> 2-(alpha-Hydroxypropyl)thiamine diphosphate. 2-Oxobutanoate + Thiamin diphosphate <=> 2-(alpha-Hydroxypropyl)thiamine diphosphate + CO2 (R10996, EC 1.2.4.4). Catalysed by 2-oxoisovalerate dehydrogenase E1 component subunit alpha: Saro_1976; 2-oxoisovalerate dehydrogenase E1 component subunit beta: Saro_1975; 2-oxoisovalerate dehydrogenase E1 component: Saro_1045.
- 2-(alpha-Hydroxypropyl)thiamine diphosphate <=> Enzyme N6-(S-propyldihydrolipoyl)lysine. 2-(alpha-Hydroxypropyl)thiamine diphosphate + Enzyme N6-(lipoyl)lysine <=> Enzyme N6-(S-propyldihydrolipoyl)lysine + Thiamin diphosphate (R10997, EC 1.2.4.4). Catalysed by 2-oxoisovalerate dehydrogenase E1 component subunit alpha: Saro_1976; 2-oxoisovalerate dehydrogenase E1 component subunit beta: Saro_1975; 2-oxoisovalerate dehydrogenase E1 component: Saro_1045.
- (S)-3-Methyl-2-oxopentanoic acid <=> [Dihydrolipoyllysine-residue (2-methylpropanoyl)transferase] S-(2-methylbutanoyl)dihydrolipoyllysine. (S)-3-Methyl-2-oxopentanoic acid + Enzyme N6-(lipoyl)lysine <=> [Dihydrolipoyllysine-residue (2-methylpropanoyl)transferase] S-(2-methylbutanoyl)dihydrolipoyllysine + CO2 (R04225, EC 1.2.4.4). Catalysed by 2-oxoisovalerate dehydrogenase E1 component subunit alpha: Saro_1976; 2-oxoisovalerate dehydrogenase E1 component subunit beta: Saro_1975; 2-oxoisovalerate dehydrogenase E1 component: Saro_1045.
- (S)-2-Methylbutanoyl-CoA <=> [Dihydrolipoyllysine-residue (2-methylpropanoyl)transferase] S-(2-methylbutanoyl)dihydrolipoyllysine. (S)-2-Methylbutanoyl-CoA + Enzyme N6-(dihydrolipoyl)lysine <=> CoA + [Dihydrolipoyllysine-residue (2-methylpropanoyl)transferase] S-(2-methylbutanoyl)dihydrolipoyllysine (R03174, EC 2.3.1.168). Catalysed by 2-oxoisovalerate dehydrogenase E2 component (dihydrolipoyl transacylase): Saro_1974.
- alpha-D-Glucose <=> D-Fructose (R00878, EC 5.3.1.5). Catalysed by xylose isomerase: Saro_0757.
- D-Fructose <=> D-Fructose 6-phosphate. ATP + D-Fructose <=> ADP + D-Fructose 6-phosphate (R00760, EC 2.7.1.4). Catalysed by fructokinase: Saro_1885.
- D-Fructose 1-phosphate <=> Glycerone phosphate. D-Fructose 1-phosphate <=> Glycerone phosphate + D-Glyceraldehyde (R02568, EC 4.1.2.13). Catalysed by fructose-bisphosphate aldolase, class I: Saro_1964.
- D-Mannose <=> D-Mannose 6-phosphate. Protein N(pi)-phospho-L-histidine + D-Mannose <=> Protein histidine + D-Mannose 6-phosphate (R02630, EC 2.7.1.191). Catalysed by mannose PTS system EIIA component: Saro_2903.
- alpha-D-Glucose <=> beta-D-Glucose (R01602, EC 5.1.3.3). Catalysed by aldose 1-epimerase: Saro_0819.
- beta-D-Glucose <=> beta-D-Glucose 6-phosphate. ATP + beta-D-Glucose <=> ADP + beta-D-Glucose 6-phosphate (R01600, EC 2.7.1.2). Catalysed by glucokinase: Saro_1896.
- CTP <=> CMP. CTP + H2O <=> CMP + Diphosphate (R00515, EC 3.6.1.9, 3.6.1.-). Catalysed by nucleoside triphosphate diphosphatase: Saro_1933; nucleoside triphosphate pyrophosphatase: Saro_0116, Saro_1057.
- CMP <=> Cytidine. CMP + H2O <=> Cytidine + Orthophosphate (R00511, EC 3.1.3.5). Catalysed by 5'-nucleotidase: Saro_0559.
- Cytidine <=> Uridine. Cytidine + H2O <=> Uridine + Ammonia (R01878, EC 3.5.4.5). Catalysed by cytidine deaminase: Saro_0145.
- CDP <=> CMP. ATP + CMP <=> ADP + CDP (R00512, EC 2.7.4.25). Catalysed by CMP/dCMP kinase: Saro_1324.
- dCTP <=> dUTP. dCTP + H2O <=> dUTP + Ammonia (R02325, EC 3.5.4.13). Catalysed by dCTP deaminase: Saro_0146.
- dUDP <=> dUMP. ATP + dUMP <=> ADP + dUDP (R02098, EC 2.7.4.9). Catalysed by dTMP kinase: Saro_1941.
- L-Serine <=> 5,10-Methylenetetrahydromethanopterin. L-Serine + 5,6,7,8-Tetrahydromethanopterin <=> 5,10-Methylenetetrahydromethanopterin + Glycine + H2O (R09099, EC 2.1.2.1). Catalysed by glycine hydroxymethyltransferase: Saro_2240.
- N-Acetyl-D-glucosamine <=> N-Acetyl-alpha-D-glucosamine 1-phosphate. N-Acetyl-D-glucosamine + ATP <=> N-Acetyl-alpha-D-glucosamine 1-phosphate + ADP (R08968, EC 2.7.1.162, 2.7.1.-). Catalysed by N-acetylmuramate 1-kinase: Saro_2000.
- Chitobiose <=> N-Acetyl-D-glucosamine. Chitobiose + H2O <=> 2 N-Acetyl-D-glucosamine (R00022, EC 3.2.1.52). Catalysed by beta-N-acetylhexosaminidase: Saro_1091; hexosaminidase: Saro_2417.
- Uroporphyrinogen I <=> Coproporphyrinogen I. Uroporphyrinogen I <=> Coproporphyrinogen I + 4 CO2 (R04972, EC 4.1.1.37). Catalysed by uroporphyrinogen decarboxylase: Saro_0118.
- Heme <=> Heme O. Heme + H2O + trans,trans-Farnesyl diphosphate <=> Heme O + Diphosphate (R07411, EC 2.5.1.141). Catalysed by heme o synthase: Saro_0915.
- Heme O <=> Heme A. Heme O + H2O + 2 Acceptor <=> Heme A + 2 Reduced acceptor (R07412, EC 1.17.99.9). Catalysed by heme a synthase: Saro_3288.
- L-Proline <=> Hydroxyproline. L-Proline + 2-Oxoglutarate + Oxygen <=> Hydroxyproline + Succinate + CO2 (R01252, EC 1.14.11.2). Catalysed by prolyl 4-hydroxylase: Saro_1382, Saro_2355.
- Hydroxyproline <=> L-1-Pyrroline-3-hydroxy-5-carboxylate. Hydroxyproline + NAD+ <=> L-1-Pyrroline-3-hydroxy-5-carboxylate + NADH + H+ (R03291, EC 1.5.1.2). Catalysed by pyrroline-5-carboxylate reductase: Saro_1142.
- Hydroxyproline <=> L-1-Pyrroline-3-hydroxy-5-carboxylate. Hydroxyproline + NADP+ <=> L-1-Pyrroline-3-hydroxy-5-carboxylate + NADPH + H+ (R03293, EC 1.5.1.2). Catalysed by pyrroline-5-carboxylate reductase: Saro_1142.
- alpha-D-Ribose 1-phosphate <=> D-Ribose 5-phosphate (R01057, EC 5.4.2.2). Catalysed by phosphoglucomutase: Saro_1655.
- UMP <=> UTP. UTP + H2O <=> UMP + Diphosphate (R00662, EC 3.6.1.9, 3.6.1.-). Catalysed by nucleoside triphosphate diphosphatase: Saro_1933; nucleoside triphosphate pyrophosphatase: Saro_0116, Saro_1057.
- UMP <=> Uridine. UMP + H2O <=> Uridine + Orthophosphate (R00963, EC 3.1.3.5). Catalysed by 5'-nucleotidase: Saro_0559.

This pathway is Metabolic pathways - Novosphingobium aromaticivorans.
KEGG pathway nar01100
